One subsystem of Serinicoccus-marinus (paromita98/RECONSTRUCTION-OF-GENOME-SCALE-METABOLIC-MODEL), a genome-scale metabolic model of Serinicoccus marinus: 5 reactions and 2 genes.

1. Isopentenyl-diphosphate delta3-delta2-isomerase, EC 5.3.3.2
   Isopentenyldiphosphate <-> DMAPP  (cytosol)

2. Dimethylallyl-diphosphate:isopentenyl-diphosphate, EC 2.5.1.1
   Isopentenyldiphosphate + DMAPP <-> PPi + H+ + Geranyldiphosphate  (cytosol)

3. Z-farnesyl diphosphate synthase, EC 2.5.1.68
   H+ + Isopentenyldiphosphate + Geranyldiphosphate -> PPi + (2Z,6E)-Farnesyl diphosphate  (cytosol)
   Genes: NZ_CP043808_1_592732_593418

4. (2Z,6E)-farnesyl-diphosphate:isopentenyl-diphosphate farnesylcistransferase (adding 7 isopentenyl units), EC 2.5.1.86
   7 Isopentenyldiphosphate + (2Z,6E)-Farnesyl diphosphate -> 7 PPi + 9 H+ + (2Z,6Z,10Z,14Z,18Z,22Z,26Z,30Z,34E)-Decaprenyl diphosphate  (cytosol)
   Genes: NZ_CP043808_1_1986549_1985806

5. Isopentenyl phosphate isomerase, EC 5.3.3.2
   Isopentenyl phosphate <-> DMAP  (cytosol)

Genes: NZ_CP043808_1_592732_593418, NZ_CP043808_1_1986549_1985806

Subsystem: mono-trans, poly-cis decaprenyl phosphate biosynthesis